Cardiolipin Biosynthesis CL(i-13:0/i-21:0/a-25:0/i-15:0)[rac] (SMP0485848)

Organism: Homo sapiens
Category: Metabolite Pathway / Metabolic

Summary
Cardiolipin (CL) is an important component of the inner mitochondrial membrane where it constitutes about 20% of the total lipid composition. It is essential for the optimal function of numerous enzymes that are involved in mitochondrial energy metabolism (Wikipedia). Cardiolipin biosynthesis occurs mainly in the mitochondria, but there also exists an alternative synthesis route for CDP-diacylglycerol that takes place in the endoplasmic reticulum. This second route may supplement this pathway. All membrane-localized enzymes are coloured dark green in the image. First, dihydroxyacetone phosphate (or glycerone phosphate) from glycolysis is used by the cytosolic enzyme glycerol-3-phosphate dehydrogenase [NAD(+)] to synthesize sn-glycerol 3-phosphate. Second, the mitochondrial outer membrane enzyme glycerol-3-phosphate acyltransferase esterifies an acyl-group to the sn-1 position of sn-glycerol 3-phosphate to form 1-acyl-sn-glycerol 3-phosphate (lysophosphatidic acid or LPA). Third, the enzyme 1-acyl-sn-glycerol-3-phosphate acyltransferase converts LPA into phosphatidic acid (PA or 1,2-diacyl-sn-glycerol 3-phosphate) by esterifying an acyl-group to the sn-2 position of the glycerol backbone. PA is then transferred to the inner mitochondrial membrane to continue cardiolipin synthesis. Fourth, magnesium-dependent phosphatidate cytidylyltransferase catalyzes the conversion of PA into CDP-diacylglycerol. Fifth, CDP-diacylglycerol--glycerol-3-phosphate 3-phosphatidyltransferase synthesizes phosphatidylglycerophosphate (PGP). Sixth, phosphatidylglycerophosphatase and protein-tyrosine phosphatase dephosphorylates PGP to form phosphatidylglycerol (PG). Last, cardiolipin synthase catalyzes the synthesis of cardiolipin by transferring a phosphatidyl group from a second CDP-diacylglycerol to PG. It requires a divalent metal cation cofactor.

Reactions among these elements
1. Dihydroxyacetone phosphate + NADH => Glycerol 3-phosphate + NAD; enzyme: Glycerol-3-phosphate dehydrogenase [NAD(+)], cytoplasmic (GPD1)
2. Isotridecanoyl-CoA + Glycerol 3-phosphate => Coenzyme A + LysoPA(i-13:0/0:0); enzyme: Glycerol-3-phosphate acyltransferase (GPAM)
3. LysoPA(i-13:0/0:0) + Isoheneicosanoyl-CoA => PA(i-13:0/i-21:0) + Coenzyme A; enzyme: 1-Acyl-sn-glycerol-3-phosphate acyltransferase epsilon (AGPAT5)
4. Cytidine triphosphate + PA(i-13:0/i-21:0) => Pyrophosphate + CDP-DG(i-13:0/i-21:0); enzyme: Phosphatidate cytidylyltransferase 2 (CDS2)
5. CDP-DG(i-13:0/i-21:0) + Glycerol 3-phosphate => PGP(i-13:0/i-21:0) + Cytidine monophosphate; enzyme: CDP-diacylglycerol--glycerol-3-phosphate 3-phosphatidyltransferase, mitochondrial (PGS1)

Proteins
Glycerol-3-phosphate dehydrogenase [NAD(+)], cytoplasmic (GPD1, P21695); 1-Acyl-sn-glycerol-3-phosphate acyltransferase epsilon (AGPAT5, Q9NUQ2); Phosphatidate cytidylyltransferase 2 (CDS2, O95674); CDP-diacylglycerol--glycerol-3-phosphate 3-phosphatidyltransferase, mitochondrial (PGS1, Q32NB8); Phosphatidylglycerophosphatase and protein-tyrosine phosphatase 1 (PTPMT1, Q8WUK0); Cardiolipin synthase (CRLS1, Q9UJA2); Glycerol-3-phosphate acyltransferase

Genes in the diagram
GPAM

Metabolites
CDP-DG(a-25:0/i-15:0); CDP-DG(i-13:0/i-21:0); Coenzyme A; Cytidine monophosphate; Cytidine triphosphate; Dihydroxyacetone phosphate; Glycerol 3-phosphate; Hydrogen Ion; Isoheneicosanoyl-CoA; Isotridecanoyl-CoA; LysoPA(i-13:0/0:0); NAD; NADH; PA(i-13:0/i-21:0); PG(16:0/16:0); PGP(i-13:0/i-21:0); Phosphate; Pyrophosphate; Water

References
PMID 16678169, PMID 21173190, PMID 22409430, PMID 16460752, PMID 24549054, PMID 7772607, PMID 14702039, PMID 17974005